iGC535_Chlorobenzene (abzuniga22/gem3): Nitrogen metabolism
Organism: Nitrosomonas europaea
4 reactions and 11 genes.

1. rxn14010
   O2 [periplasm] + 2 H+ [cytosol] + Ubiquinol-8 [cytosol] + Ammonium [periplasm] -> H2O [periplasm] + Ubiquinone-8 [cytosol] + 3 H+ [periplasm] + Hydroxylamine [periplasm]
   Genes: (ALW85_RS04935) and (ALW85_RS04940) and (ALW85_RS04945) and (ALW85_RS07390) and (ALW85_RS10745) and (ALW85_RS10750) and (ALW85_RS10755)

2. Hidroxilamine oxidase
   H2O [periplasm] + 4 cytochrome c554 [cytosol] + Hydroxylamine [periplasm] -> 5 H+ [periplasm] + 4 cytochrome c554 [periplasm] + nitrite [periplasm]
   Genes: (ALW85_RS05030) and (ALW85_RS10645) and (ALW85_RS12195)

3. hydroxylamine:ubiquinone oxidoreductase, EC 1.7.3.4
   H2O [periplasm] + Nitric oxide [periplasm] + cytochrome c554 [cytosol] -> 2 H+ [periplasm] + cytochrome c554 [periplasm] + nitrite [periplasm]
   Genes: (ALW85_RS05030) and (ALW85_RS05790) and (ALW85_RS10645) and (ALW85_RS12195)

4. CoDenitrification2
   H+ + Nitrite + Hydroxylamine -> 2 H2O + Nitrous oxide  (cytosol)